Lysine degradation in butyrate-producing bacterium SM4/1
Subsystem of Path2Models BMID000000142732, a genome-scale metabolic model of butyrate-producing bacterium SM4/1. It holds 1 reaction and 1 gene.
The model assigns no subsystems; reactions are grouped by the KEGG pathway of their KEGG reaction, so a group may be only a fragment of its pathway. Arrows are two-way because the pipeline did not curate directions.

- H(+) + NADH(2-) + acetoacetyl-CoA(4-) <-> (S)-3-hydroxybutanoyl-CoA(4-) + NAD(+) in the intracellular. (S)-3-Hydroxybutanoyl-CoA:NAD+ oxidoreductase (EC 1.1.1.157, 1.1.1.211, 1.1.1.35), encoded by CL3_07560.